Organism: Homo sapiens
Category: Metabolite Pathway / Metabolic

## Description
A triglyceride (TG, triacylglycerol, TAG, or triacylglyceride) is an ester derived from glycerol and three fatty acids. Triglycerides are the main constituents of body fat in humans and other animals, as well as vegetable fat. They are also present in the blood to enable the bidirectional transference of adipose fat and blood glucose from the liver, and are a major component of human skin oils. (Wikipedia) De novo biosynthesis of triglycerides is also known as the phosphatidic acid pathway, and it is mainly associated with the liver and adipose tissue. All membrane-localized enzymes are coloured dark green in the image. First, dihydroxyacetone phosphate (or glycerone phosphate) from glycolysis is used by the cytosolic enzyme glycerol-3-phosphate dehydrogenase [NAD(+)] to synthesize sn-glycerol 3-phosphate. Second, the mitochondrial outer membrane enzyme glycerol-3-phosphate acyltransferase esterifies an acyl-group to the sn-1 position of sn-glycerol 3-phosphate to form 1-acyl-sn-glycerol 3-phosphate (lysophosphatidic acid or LPA). The next three steps are localized to the endoplasmic reticulum membrane. The enzyme 1-acyl-sn-glycerol-3-phosphate acyltransferase converts LPA into phosphatidic acid (1,2-diacyl-sn-glycerol 3-phosphate) by esterifying an acyl-group to the sn-2 position of the glycerol backbone. Next, magnesium-dependent phosphatidate phosphatase catalyzes the conversion of phosphatidic acid into diacylglycerol. Last, the enzyme diacylglycerol O-acyltransferase synthesizes triacylglycerol from diacylglycerol and a fatty acyl-CoA.

## Proteins
Glycerol-3-phosphate acyltransferase 1, mitochondrial (GPAM, Q9HCL2); Glycerol-3-phosphate dehydrogenase [NAD(+)], cytoplasmic (GPD1, P21695); 1-acyl-sn-glycerol-3-phosphate acyltransferase alpha (AGPAT1, Q99943); Diacylglycerol O-acyltransferase 1 (DGAT1, O75907); Phosphatidate phosphatase LPIN1 (LPIN1, Q14693)

## Metabolites
Coenzyme A; DG(18:0/18:1(9Z)/0:0); Dihydroxyacetone phosphate; Glycerol 3-phosphate; Hydrogen Ion; LPA(18:0/0:0); NAD; NADH; Oleoyl-CoA; PA(18:0/18:1(9Z)); Palmitoleyl-CoA; Phosphate; Stearoyl-CoA; TG(18:0/18:1(9Z)/16:1(9Z)); Water

## Steps
1. NADH + Dihydroxyacetone phosphate + Hydrogen Ion => NAD + Glycerol 3-phosphate; catalyst: Glycerol-3-phosphate dehydrogenase [NAD(+)], cytoplasmic (GPD1)
2. Stearoyl-CoA + Glycerol 3-phosphate => Coenzyme A + LPA(18:0/0:0); catalyst: Glycerol-3-phosphate acyltransferase 1, mitochondrial (GPAM)
3. LPA(18:0/0:0) + Oleoyl-CoA => Coenzyme A + PA(18:0/18:1(9Z)); catalyst: 1-acyl-sn-glycerol-3-phosphate acyltransferase alpha (AGPAT1)
4. Water + PA(18:0/18:1(9Z)) => DG(18:0/18:1(9Z)/0:0) + Phosphate; catalyst: Phosphatidate phosphatase LPIN1 (LPIN1)
5. DG(18:0/18:1(9Z)/0:0) + Palmitoleyl-CoA => Coenzyme A + TG(18:0/18:1(9Z)/16:1(9Z)); catalyst: Diacylglycerol O-acyltransferase 1 (DGAT1)

## Linked pathways
Glycolysis via Dihydroxyacetone phosphate

## References
PMID 18238778, PMID 21873652, PMID 16214399, PMID 8944226, PMID 24549054, PMID 7772607, PMID 14702039, PMID 17974005

Pathway: De Novo Triacylglycerol Biosynthesis TG(18:0/18:1(9Z)/16:1(9Z)) (SMP0018471, PW019346)